One subsystem of AGORA2 Leptotrichia wadei KA00185, a genome-scale metabolic model of Leptotrichia wadei KA00185, version 2.01: 88 reactions and 7 genes.
Reactions are grouped by the subsystem they have in other AGORA2 strains.

reaction | equation | compartment | EC | gene rule | PMID
Fatty-Acid- Coenzyme A Ligase (Tetradecanoate) | ATP + CoA + tetradecanoate (n-C14:0) -> AMP + Diphosphate + Tetradecanoyl-CoA (n-C14:0CoA) | cytoplasm | 6.2.1.3 | HMPREF3180_RS04725 | -
C160 Fatty Acid Activation | ATP + CoA + Hexadecanoate (n-C16:0) -> AMP + Palmitoyl-CoA (n-C16:0CoA) + Diphosphate | cytoplasm | 6.2.1.3 | HMPREF3180_RS04725 | -
Fatty-Acid- Coenzyme A Ligase (Hexadecenoate) | ATP + CoA + Hexadecenoate (n-C16:1) <-> AMP + Hexadecenoyl-CoA (n-C16:1CoA) + Diphosphate | cytoplasm | - | HMPREF3180_RS04725 | -
C180 Fatty Acid Activation | ATP + CoA + octadecanoate (n-C18:0) -> AMP + Diphosphate + Stearoyl-CoA (n-C18:0CoA) | cytoplasm | 6.2.1.3 | HMPREF3180_RS04725 | -
C181 Fatty Acid Activation | ATP + CoA + octadecenoate (n-C18:1) -> AMP + Octadecenoyl-CoA (n-C18:1CoA) + Diphosphate | cytoplasm | 6.2.1.3 | HMPREF3180_RS04725 | -
fatty-acid--CoA ligase (ANTEISO15) | ATP + CoA + Fatty acid (Anteiso-C15:0) <-> fa4coa,Anteiso-C15:0 CoA Anteisopentadecanoyl-CoA + AMP + Diphosphate | cytoplasm | 6.2.1.3 | HMPREF3180_RS04725 | -
fatty-acid--CoA ligase (ANTEISO17) | ATP + CoA + Fatty acid (Anteiso-C17:0) <-> fa12coa,Anteiso-C17:0 CoA Anteisoheptadecanoyl-CoA + AMP + Diphosphate | cytoplasm | 6.2.1.3 | HMPREF3180_RS04725 | -
fatty-acid--CoA ligase (ISO14) | ATP + CoA + Fatty acid (Iso-C14:0) <-> AMP + fa1coa,Iso-C14:0 CoA Isotetradecanoyl-CoA + Diphosphate | cytoplasm | 6.2.1.3 | HMPREF3180_RS04725 | -
fatty-acid--CoA ligase (ISO15) | ATP + CoA + Fatty acid (Iso-C15:0) <-> AMP + fa3coa,Iso-C15:0 CoA Isopentadecanoyl-CoA + Diphosphate | cytoplasm | 6.2.1.3 | HMPREF3180_RS04725 | -
fatty-acid--CoA ligase (ISO16) | ATP + CoA + Fatty acid (iso-C16:0) <-> AMP + fa6coa,Iso-C16:0 CoA Isohexadecanoyl-CoA + Diphosphate | cytoplasm | 6.2.1.3 | HMPREF3180_RS04725 | -
fatty-acid--CoA ligase (ISO17) | ATP + CoA + Fatty acid (Iso-C17:0) <-> AMP + fa11coa, Iso-C17:0 CoA Isoheptadecanoyl-CoA + Diphosphate | cytoplasm | 6.2.1.3 | HMPREF3180_RS04725 | -
10-methyl-3-hydroxy-dodecanoyl-ACP hydro-lyase | 10-methyl-3-hydroxy-dodecanoyl-ACP -> 10-methyl-trans-dodec-2-enoyl-ACP + H2O | cytoplasm | 4.2.1.59 | - | -
10-methyl-trans-dodec-2-enoyl-ACPNAD+ oxidoreductase (A-specific) | 10-methyl-trans-dodec-2-enoyl-ACP + H+ + NADH -> 10-methyl-dodecanoyl-ACP + NAD+ | cytoplasm | 1.3.1.9 | - | -
10-methyl-dodecanoyl-ACPmalonyl-[acyl-carrier-protein] C-acyltransferase (decarboxylating) | 10-methyl-dodecanoyl-ACP + H+ + Malonyl-[acyl-carrier protein] -> 12-methyl-3-oxo-tetra-decanoyl-ACP + acyl carrier protein + CO2 | cytoplasm | 2.3.1.41 | HMPREF3180_RS09765 and HMPREF3180_RS06855 | -
12-methyl-3-oxo-tetra-decanoyl-ACPNADP+ oxidoreductase | 12-methyl-3-oxo-tetra-decanoyl-ACP + H+ + NADPH <-> 12-methyl-3-hydroxy-tetra-decanoyl-ACP + NADP+ | cytoplasm | 1.1.1.100 | HMPREF3180_RS08445 or HMPREF3180_RS08530 or HMPREF3180_RS06360 or HMPREF3180_RS07865 | -
12-methyl-3-hydroxy-tetra-decanoyl-ACP hydro-lyase | 12-methyl-3-hydroxy-tetra-decanoyl-ACP -> 12-methyl-trans-tetra-dec-2-enoyl-ACP + H2O | cytoplasm | 4.2.1.59 | - | -
12-methyl-trans-tetra-dec-2-enoyl-ACPNAD+ oxidoreductase (A-specific) | 12-methyl-trans-tetra-dec-2-enoyl-ACP + H+ + NADH -> 12-methyl-tetra-decanoyl-ACP + NAD+ | cytoplasm | 1.3.1.9 | - | -
12-methyl-tetra-decanoyl-ACPmalonyl-[acyl-carrier-protein] C-acyltransferase (decarboxylating) | 12-methyl-tetra-decanoyl-ACP + H+ + Malonyl-[acyl-carrier protein] -> 14-methyl-3-oxo-hexa-decanoyl-ACP + acyl carrier protein + CO2 | cytoplasm | 2.3.1.41 | HMPREF3180_RS09765 and HMPREF3180_RS06855 | -
14-methyl-3-oxo-hexa-decanoyl-ACPNADP+ oxidoreductase | 14-methyl-3-oxo-hexa-decanoyl-ACP + H+ + NADPH <-> 14-methyl-3-hydroxy-hexa-decanoyl-ACP + NADP+ | cytoplasm | 1.1.1.100 | HMPREF3180_RS07865 or HMPREF3180_RS06360 or HMPREF3180_RS08530 or HMPREF3180_RS08445 | -
14-methyl-3-hydroxy-hexa-decanoyl-ACP hydro-lyase | 14-methyl-3-hydroxy-hexa-decanoyl-ACP -> 14-methyl-trans-hexa-dec-2-enoyl-ACP + H2O | cytoplasm | 4.2.1.59 | - | -
14-methyl-trans-hexa-dec-2-enoyl-ACPNAD+ oxidoreductase (A-specific) | 14-methyl-trans-hexa-dec-2-enoyl-ACP + H+ + NADH -> 14-methyl-hexa-decanoyl-ACP + NAD+ | cytoplasm | 1.3.1.9 | - | -
Fatty-acyl-ACP synthase (n-C14:0ACP), reversed | acyl carrier protein + CO2 + H2O + Myristoyl-ACP (n-C14:0ACP) + 2 NADP+ -> Dodecanoyl-ACP (n-C12:0ACP) + 3 H+ + Malonyl-[acyl-carrier protein] + 2 NADPH | cytoplasm | - | - | -
3-oxoacyl-[acyl-carrier-protein] synthase (n-C14:0) | Dodecanoyl-ACP (n-C12:0ACP) + H+ + Malonyl-[acyl-carrier protein] -> 3-Oxotetradecanoyl-[acyl-carrier protein] + acyl carrier protein + CO2 | cytoplasm | 2.3.1.41 | HMPREF3180_RS09765 and HMPREF3180_RS06855 | -
3-oxoacyl-[acyl-carrier-protein] reductase (n-C14:0) | 3-Oxotetradecanoyl-[acyl-carrier protein] + H+ + NADPH <-> (R)-3-Hydroxytetradecanoyl-[acyl-carrier protein] + NADP+ | cytoplasm | 1.1.1.100 | HMPREF3180_RS07865 or HMPREF3180_RS06360 or HMPREF3180_RS08530 or HMPREF3180_RS08445 | -
3-oxoacyl-[acyl-carrier-protein] synthase (n-C10:0) | H+ + Malonyl-[acyl-carrier protein] + Octanoyl-ACP (n-C8:0ACP) -> 3-Oxodecanoyl-[acyl-carrier protein] + acyl carrier protein + CO2 | cytoplasm | 2.3.1.41 | HMPREF3180_RS06855 and HMPREF3180_RS09765 | -
3-oxoacyl-[acyl-carrier-protein] reductase (n-C10:0) | 3-Oxodecanoyl-[acyl-carrier protein] + H+ + NADPH <-> (R)-3-Hydroxydecanoyl-[acyl-carrier protein] + NADP+ | cytoplasm | 1.1.1.100 | HMPREF3180_RS08445 or HMPREF3180_RS08530 or HMPREF3180_RS06360 or HMPREF3180_RS07865 | -
10-methyl-undecanoyl-ACPmalonyl-[acyl-carrier-protein] C-acyltransferase (decarboxylating) | 10-methyl-undecanoyl-ACP + H+ + Malonyl-[acyl-carrier protein] -> 12-methyl-3-oxo-tridecanoyl-ACP + acyl carrier protein + CO2 | cytoplasm | 2.3.1.41 | HMPREF3180_RS09765 and HMPREF3180_RS06855 | -
12-methyl-3-oxo-tridecanoyl-ACPNADP+ oxidoreductase | 12-methyl-3-oxo-tridecanoyl-ACP + H+ + NADPH <-> 12-methyl-3-hydroxy-tridecanoyl-ACP + NADP+ | cytoplasm | 1.1.1.100 | HMPREF3180_RS07865 or HMPREF3180_RS06360 or HMPREF3180_RS08530 or HMPREF3180_RS08445 | -
11-methyl-dodecanoyl-ACPmalonyl-[acyl-carrier-protein] C-acyltransferase (decarboxylating) | 11-methyl-dodecanoyl-ACP + H+ + Malonyl-[acyl-carrier protein] -> 13-methyl-3-oxo-tetra-decanoyl-ACP + acyl carrier protein + CO2 | cytoplasm | 2.3.1.41 | HMPREF3180_RS09765 and HMPREF3180_RS06855 | -
13-methyl-3-oxo-tetra-decanoyl-ACPNADP+ oxidoreductase | 13-methyl-3-oxo-tetra-decanoyl-ACP + H+ + NADPH <-> 13-methyl-3-hydroxy-tetra-decanoyl-ACP + NADP+ | cytoplasm | 1.1.1.100 | HMPREF3180_RS08445 or HMPREF3180_RS08530 or HMPREF3180_RS06360 or HMPREF3180_RS07865 | -
13-methyl-3-hydroxy-tetra-decanoyl-ACP hydro-lyase | 13-methyl-3-hydroxy-tetra-decanoyl-ACP -> 13-methyl-trans-tetra-dec-2-enoyl-ACP + H2O | cytoplasm | 4.2.1.59 | - | -
13-methyl-trans-tetra-dec-2-enoyl-ACPNAD+ oxidoreductase (A-specific) | 13-methyl-trans-tetra-dec-2-enoyl-ACP + H+ + NADH -> 13-methyl-tetra-decanoyl-ACP + NAD+ | cytoplasm | 1.3.1.9 | - | -
13-methyl-tetra-decanoyl-ACPmalonyl-[acyl-carrier-protein] C-acyltransferase (decarboxylating) | 13-methyl-tetra-decanoyl-ACP + H+ + Malonyl-[acyl-carrier protein] -> 15-methyl-3-oxo-hexa-decanoyl-ACP + acyl carrier protein + CO2 | cytoplasm | 2.3.1.41 | HMPREF3180_RS06855 and HMPREF3180_RS09765 | -
15-methyl-3-oxo-hexa-decanoyl-ACPNADP+ oxidoreductase | 15-methyl-3-oxo-hexa-decanoyl-ACP + H+ + NADPH <-> 15-methyl-3-hydroxy-hexa-decanoyl-ACP + NADP+ | cytoplasm | 1.1.1.100 | HMPREF3180_RS08530 or HMPREF3180_RS08445 or HMPREF3180_RS07865 or HMPREF3180_RS06360 | -
15-methyl-3-hydroxy-hexa-decanoyl-ACP hydro-lyase | 15-methyl-3-hydroxy-hexa-decanoyl-ACP -> 15-methyl-trans-hexa-dec-2-enoyl-ACP + H2O | cytoplasm | 4.2.1.59 | - | -
15-methyl-trans-hexa-dec-2-enoyl-ACPNAD+ oxidoreductase (A-specific) | 15-methyl-trans-hexa-dec-2-enoyl-ACP + H+ + NADH -> 15-methyl-hexa-decanoyl-ACP + NAD+ | cytoplasm | 1.3.1.9 | - | -
3-oxoacyl-[acyl-carrier-protein] synthase (n-C12:0) | Decanoyl-ACP (n-C10:0ACP) + H+ + Malonyl-[acyl-carrier protein] -> 3-Oxododecanoyl-[acyl-carrier protein] + acyl carrier protein + CO2 | cytoplasm | 2.3.1.41 | HMPREF3180_RS09765 and HMPREF3180_RS06855 | -
3-oxoacyl-[acyl-carrier-protein] reductase (n-C12:0) | 3-Oxododecanoyl-[acyl-carrier protein] + H+ + NADPH <-> (R)-3-Hydroxydodecanoyl-[acyl-carrier protein] + NADP+ | cytoplasm | 1.1.1.100 | HMPREF3180_RS08445 or HMPREF3180_RS08530 or HMPREF3180_RS06360 or HMPREF3180_RS07865 | -
12-methyl-tridecanoyl-ACPmalonyl-[acyl-carrier-protein] C-acyltransferase (decarboxylating) | 12-methyl-tridecanoyl-ACP + H+ + Malonyl-[acyl-carrier protein] -> 14-methyl-3-oxo-pentadecanoyl-ACP + acyl carrier protein + CO2 | cytoplasm | 2.3.1.41 | HMPREF3180_RS06855 and HMPREF3180_RS09765 | -
14-methyl-3-oxo-pentadecanoyl-ACPNADP+ oxidoreductase | 14-methyl-3-oxo-pentadecanoyl-ACP + H+ + NADPH <-> 14-methyl-3-hydroxy-pentadecanoyl-ACP + NADP+ | cytoplasm | 1.1.1.100 | HMPREF3180_RS07865 or HMPREF3180_RS06360 or HMPREF3180_RS08530 or HMPREF3180_RS08445 | -
3-oxoacyl-[acyl-carrier-protein] synthase (n-C16:0) | H+ + Malonyl-[acyl-carrier protein] + Myristoyl-ACP (n-C14:0ACP) -> 3-Oxohexadecanoyl-[acyl-carrier protein] + acyl carrier protein + CO2 | cytoplasm | 2.3.1.41 | HMPREF3180_RS09765 and HMPREF3180_RS06855 | -
3-oxoacyl-[acyl-carrier-protein] reductase (n-C16:0) | 3-Oxohexadecanoyl-[acyl-carrier protein] + H+ + NADPH <-> R-3-hydroxypalmitoyl-[acyl-carrier protein] + NADP+ | cytoplasm | 1.1.1.100 | HMPREF3180_RS06360 or HMPREF3180_RS07865 or HMPREF3180_RS08445 or HMPREF3180_RS08530 | -
3-oxoacyl-[acyl-carrier-protein] synthase (n-C18:0) | H+ + Malonyl-[acyl-carrier protein] + Palmitoyl-ACP (n-C16:0ACP) -> 3-Oxooctadecanoyl-[acyl-carrier protein] + acyl carrier protein + CO2 | cytoplasm | 2.3.1.41 | HMPREF3180_RS09765 and HMPREF3180_RS06855 | -
3-oxoacyl-[acyl-carrier-protein] reductase (n-C18:0) | 3-Oxooctadecanoyl-[acyl-carrier protein] + H+ + NADPH <-> (R)-3-Hydroxyoctadecanoyl-[acyl-carrier protein] + NADP+ | cytoplasm | 1.1.1.100 | HMPREF3180_RS08445 or HMPREF3180_RS08530 or HMPREF3180_RS06360 or HMPREF3180_RS07865 | -
2-methylpropionyl-ACPmalonyl-[acyl-carrier-protein] C-acyltransferase (decarboxylating) | 2-methylpropionyl-ACP,isobutyryl-ACP + H+ + Malonyl-[acyl-carrier protein] -> 4-methyl-3-oxo-pentanoyl-ACP + acyl carrier protein + CO2 | cytoplasm | 2.3.1.41 | HMPREF3180_RS06855 and HMPREF3180_RS09765 | -
4-methyl-3-oxo-pentanoyl-ACPNADP+ oxidoreductase | 4-methyl-3-oxo-pentanoyl-ACP + H+ + NADPH <-> 4-methyl-3-hydroxy-pentanoyl-ACP + NADP+ | cytoplasm | 1.1.1.100 | HMPREF3180_RS07865 or HMPREF3180_RS06360 or HMPREF3180_RS08530 or HMPREF3180_RS08445 | -
3-methylbutanoyl-ACPmalonyl-[acyl-carrier-protein] C-acyltransferase (decarboxylating) | 3-methylbutanoyl-ACP,isovaleryl-ACP + H+ + Malonyl-[acyl-carrier protein] -> 5-methyl-3-oxo-hexanoyl-ACP + acyl carrier protein + CO2 | cytoplasm | 2.3.1.41 | HMPREF3180_RS09765 and HMPREF3180_RS06855 | -
5-methyl-3-oxo-hexanoyl-ACPNADP+ oxidoreductase | 5-methyl-3-oxo-hexanoyl-ACP + H+ + NADPH <-> 5-methyl-3-hydroxy-hexanoyl-ACP + NADP+ | cytoplasm | 1.1.1.100 | HMPREF3180_RS07865 or HMPREF3180_RS06360 or HMPREF3180_RS08530 or HMPREF3180_RS08445 | -
5-methyl-3-hydroxy-hexanoyl-ACP hydro-lyase | 5-methyl-3-hydroxy-hexanoyl-ACP -> 5-methyl-trans-hex-2-enoyl-ACP + H2O | cytoplasm | 4.2.1.59 | - | -
5-methyl-trans-hex-2-enoyl-ACPNAD+ oxidoreductase (A-specific) | 5-methyl-trans-hex-2-enoyl-ACP + H+ + NADH -> 5-methyl-hexanoyl-ACP + NAD+ | cytoplasm | 1.3.1.9 | - | -
5-methyl-hexanoyl-ACPmalonyl-[acyl-carrier-protein] C-acyltransferase (decarboxylating) | 5-methyl-hexanoyl-ACP + H+ + Malonyl-[acyl-carrier protein] -> 7-methyl-3-oxo-octanoyl-ACP + acyl carrier protein + CO2 | cytoplasm | 2.3.1.41 | HMPREF3180_RS06855 and HMPREF3180_RS09765 | -
7-methyl-3-oxo-octanoyl-ACPNADP+ oxidoreductase | 7-methyl-3-oxo-octanoyl-ACP + H+ + NADPH <-> 7-methyl-3-hydroxy-octanoyl-ACP + NADP+ | cytoplasm | 1.1.1.100 | HMPREF3180_RS07865 or HMPREF3180_RS06360 or HMPREF3180_RS08530 or HMPREF3180_RS08445 | -
7-methyl-3-hydroxy-octanoyl-ACP hydro-lyase | 7-methyl-3-hydroxy-octanoyl-ACP -> 7-methyl-trans-oct-2-enoyl-ACP + H2O | cytoplasm | 4.2.1.59 | - | -
7-methyl-trans-oct-2-enoyl-ACPNAD+ oxidoreductase (A-specific) | 7-methyl-trans-oct-2-enoyl-ACP + H+ + NADH -> 7-methyl-octanoyl-ACP + NAD+ | cytoplasm | 1.3.1.9 | - | -
7-methyl-octanoyl-ACPmalonyl-[acyl-carrier-protein] C-acyltransferase (decarboxylating) | 7-methyl-octanoyl-ACP + H+ + Malonyl-[acyl-carrier protein] -> 9-methyl-3-oxo-decanoyl-ACP + acyl carrier protein + CO2 | cytoplasm | 2.3.1.41 | HMPREF3180_RS09765 and HMPREF3180_RS06855 | -
9-methyl-3-oxo-decanoyl-ACPNADP+ oxidoreductase | 9-methyl-3-oxo-decanoyl-ACP + H+ + NADPH <-> 9-methyl-3-hydroxy-decanoyl-ACP + NADP+ | cytoplasm | 1.1.1.100 | HMPREF3180_RS07865 or HMPREF3180_RS06360 or HMPREF3180_RS08530 or HMPREF3180_RS08445 | -
9-methyl-3-hydroxy-decanoyl-ACP hydro-lyase | 9-methyl-3-hydroxy-decanoyl-ACP -> 9-methyl-trans-dec-2-enoyl-ACP + H2O | cytoplasm | 4.2.1.59 | - | -
9-methyl-trans-dec-2-enoyl-ACPNAD+ oxidoreductase (A-specific) | 9-methyl-trans-dec-2-enoyl-ACP + H+ + NADH -> 9-methyl-decanoyl-ACP + NAD+ | cytoplasm | 1.3.1.9 | - | -
9-methyl-decanoyl-ACPmalonyl-[acyl-carrier-protein] C-acyltransferase (decarboxylating) | 9-methyl-decanoyl-ACP + H+ + Malonyl-[acyl-carrier protein] -> 11-methyl-3-oxo-dodecanoyl-ACP + acyl carrier protein + CO2 | cytoplasm | 2.3.1.41 | HMPREF3180_RS06855 and HMPREF3180_RS09765 | -
11-methyl-3-oxo-dodecanoyl-ACPNADP+ oxidoreductase | 11-methyl-3-oxo-dodecanoyl-ACP + H+ + NADPH <-> 11-methyl-3-hydroxy-dodecanoyl-ACP + NADP+ | cytoplasm | 1.1.1.100 | HMPREF3180_RS08530 or HMPREF3180_RS08445 or HMPREF3180_RS07865 or HMPREF3180_RS06360 | -
11-methyl-3-hydroxy-dodecanoyl-ACP hydro-lyase | 11-methyl-3-hydroxy-dodecanoyl-ACP -> 11-methyl-trans-dodec-2-enoyl-ACP + H2O | cytoplasm | 4.2.1.59 | - | -
11-methyl-trans-dodec-2-enoyl-ACPNAD+ oxidoreductase (A-specific) | 11-methyl-trans-dodec-2-enoyl-ACP + H+ + NADH -> 11-methyl-dodecanoyl-ACP + NAD+ | cytoplasm | 1.3.1.9 | - | -
4-methyl-3-oxo-hexanoyl-ACPmalonyl-[acyl-carrier-protein] C-acyltransferase (decarboxylating) | 2-methylbutanoyl-ACP,2-methylbutyryl-ACP + H+ + Malonyl-[acyl-carrier protein] -> 4-methyl-3-oxo-hexanoyl-ACP + acyl carrier protein + CO2 | cytoplasm | 2.3.1.41 | HMPREF3180_RS06855 and HMPREF3180_RS09765 | -
4-methyl-3-oxo-hexanoyl-ACPNADP+ oxidoreductase | 4-methyl-3-oxo-hexanoyl-ACP + H+ + NADPH <-> 4-methyl-3-hydroxy-hexanoyl-ACP + NADP+ | cytoplasm | 1.1.1.100 | HMPREF3180_RS08530 or HMPREF3180_RS08445 or HMPREF3180_RS07865 or HMPREF3180_RS06360 | -
4-methyl-3-hydroxy-hexanoyl-ACP hydro-lyase | 4-methyl-3-hydroxy-hexanoyl-ACP -> 4-methyl-trans-hex-2-enoyl-ACP + H2O | cytoplasm | 4.2.1.59 | - | -
4-methyl-trans-hex-2-enoyl-ACPNAD+ oxidoreductase (A-specific) | 4-methyl-trans-hex-2-enoyl-ACP + H+ + NADH -> 4-methyl-hexanoyl-ACP + NAD+ | cytoplasm | 1.3.1.9 | - | -
4-methyl-hexanoyl-ACPmalonyl-[acyl-carrier-protein] C-acyltransferase (decarboxylating) | 4-methyl-hexanoyl-ACP + H+ + Malonyl-[acyl-carrier protein] -> 6-methyl-3-oxo-octanoyl-ACP + acyl carrier protein + CO2 | cytoplasm | 2.3.1.41 | HMPREF3180_RS06855 and HMPREF3180_RS09765 | -
6-methyl-3-oxo-octanoyl-ACPNADP+ oxidoreductase | 6-methyl-3-oxo-octanoyl-ACP + H+ + NADPH <-> 6-methyl-3-hydroxy-octanoyl-ACP + NADP+ | cytoplasm | 1.1.1.100 | HMPREF3180_RS07865 or HMPREF3180_RS06360 or HMPREF3180_RS08530 or HMPREF3180_RS08445 | -
6-methyl-3-hydroxy-octanoyl-ACP hydro-lyase | 6-methyl-3-hydroxy-octanoyl-ACP -> 6-methyl-trans-oct-2-enoyl-ACP + H2O | cytoplasm | 4.2.1.59 | - | -
6-methyl-trans-oct-2-enoyl-ACPNAD+ oxidoreductase (A-specific) | 6-methyl-trans-oct-2-enoyl-ACP + H+ + NADH -> 6-methyl-octanoyl-ACP + NAD+ | cytoplasm | 1.3.1.9 | - | -
6-methyl-octanoyl-ACPmalonyl-[acyl-carrier-protein] C-acyltransferase (decarboxylating) | 6-methyl-octanoyl-ACP + H+ + Malonyl-[acyl-carrier protein] -> 8-methyl-3-oxo-decanoyl-ACP + acyl carrier protein + CO2 | cytoplasm | 2.3.1.41 | HMPREF3180_RS09765 and HMPREF3180_RS06855 | -
8-methyl-3-oxo-decanoyl-ACPNADP+ oxidoreductase | 8-methyl-3-oxo-decanoyl-ACP + H+ + NADPH <-> 8-methyl-3-hydroxy-decanoyl-ACP + NADP+ | cytoplasm | 1.1.1.100 | HMPREF3180_RS08445 or HMPREF3180_RS08530 or HMPREF3180_RS06360 or HMPREF3180_RS07865 | -
8-methyl-3-hydroxy-decanoyl-ACP hydro-lyase | 8-methyl-3-hydroxy-decanoyl-ACP -> 8-methyl-trans-dec-2-enoyl-ACP + H2O | cytoplasm | 4.2.1.59 | - | -
8-methyl-trans-dec-2-enoyl-ACPNAD+ oxidoreductase (A-specific) | 8-methyl-trans-dec-2-enoyl-ACP + H+ + NADH -> 8-methyl-decanoyl-ACP + NAD+ | cytoplasm | 1.3.1.9 | - | -
8-methyl-decanoyl-ACPmalonyl-[acyl-carrier-protein] C-acyltransferase (decarboxylating) | 8-methyl-decanoyl-ACP + H+ + Malonyl-[acyl-carrier protein] -> 10-methyl-3-oxo-dodecanoyl-ACP + acyl carrier protein + CO2 | cytoplasm | 2.3.1.41 | HMPREF3180_RS06855 and HMPREF3180_RS09765 | -
10-methyl-3-oxo-dodecanoyl-ACPNADP+ oxidoreductase | 10-methyl-3-oxo-dodecanoyl-ACP + H+ + NADPH <-> 10-methyl-3-hydroxy-dodecanoyl-ACP + NADP+ | cytoplasm | 1.1.1.100 | HMPREF3180_RS08530 or HMPREF3180_RS08445 or HMPREF3180_RS07865 or HMPREF3180_RS06360 | -
4-methyl-pentanoyl-ACPmalonyl-[acyl-carrier-protein] C-acyltransferase (decarboxylating) | 4-methyl-pentanoyl-ACP + H+ + Malonyl-[acyl-carrier protein] -> 6-methyl-3-oxo-heptanoyl-ACP + acyl carrier protein + CO2 | cytoplasm | 2.3.1.41 | HMPREF3180_RS06855 and HMPREF3180_RS09765 | -
6-methyl-3-oxo-heptanoyl-ACPNADP+ oxidoreductase | 6-methyl-3-oxo-heptanoyl-ACP + H+ + NADPH <-> 6-methyl-3-hydroxy-heptanoyl-ACP + NADP+ | cytoplasm | 1.1.1.100 | HMPREF3180_RS08445 or HMPREF3180_RS08530 or HMPREF3180_RS06360 or HMPREF3180_RS07865 | -
3-oxoacyl-[acyl-carrier-protein] synthase (n-C6:0) | Butyryl-ACP (n-C4:0ACP) + H+ + Malonyl-[acyl-carrier protein] -> 3-Oxohexanoyl-[acyl-carrier protein] + acyl carrier protein + CO2 | cytoplasm | 2.3.1.41 | HMPREF3180_RS09765 and HMPREF3180_RS06855 | -
3-oxoacyl-[acyl-carrier-protein] reductase (n-C6:0) | 3-Oxohexanoyl-[acyl-carrier protein] + H+ + NADPH <-> (R)-3-Hydroxyhexanoyl-[acyl-carrier protein] + NADP+ | cytoplasm | 1.1.1.100 | HMPREF3180_RS08530 or HMPREF3180_RS08445 or HMPREF3180_RS07865 or HMPREF3180_RS06360 | -
6-methyl-heptanoyl-ACPmalonyl-[acyl-carrier-protein] C-acyltransferase (decarboxylating) | 6-methyl-heptanoyl-ACP + H+ + Malonyl-[acyl-carrier protein] -> 8-methyl-3-oxo-nonanoyl-ACP + acyl carrier protein + CO2 | cytoplasm | 2.3.1.41 | HMPREF3180_RS09765 and HMPREF3180_RS06855 | -
8-methyl-3-oxo-nonanoyl-ACPNADP+ oxidoreductase | 8-methyl-3-oxo-nonanoyl-ACP + H+ + NADPH <-> 8-methyl-3-hydroxy-nonanoyl-ACP + NADP+ | cytoplasm | 1.1.1.100 | HMPREF3180_RS08530 or HMPREF3180_RS08445 or HMPREF3180_RS07865 or HMPREF3180_RS06360 | -
3-oxoacyl-[acyl-carrier-protein] synthase (n-C8:0) | H+ + Hexanoyl-ACP (n-C6:0ACP) + Malonyl-[acyl-carrier protein] -> 3-Oxooctanoyl-[acyl-carrier protein] + acyl carrier protein + CO2 | cytoplasm | 2.3.1.41 | HMPREF3180_RS06855 and HMPREF3180_RS09765 | -
3-oxoacyl-[acyl-carrier-protein] reductase (n-C8:0) | 3-Oxooctanoyl-[acyl-carrier protein] + H+ + NADPH <-> (R)-3-Hydroxyoctanoyl-[acyl-carrier protein] + NADP+ | cytoplasm | 1.1.1.100 | HMPREF3180_RS08445 or HMPREF3180_RS08530 or HMPREF3180_RS06360 or HMPREF3180_RS07865 | -
8-methyl-nonanoyl-ACPmalonyl-[acyl-carrier-protein] C-acyltransferase (decarboxylating) | 8-methyl-nonanoyl-ACP + H+ + Malonyl-[acyl-carrier protein] -> 10-methyl-3-oxo-undecanoyl-ACP + acyl carrier protein + CO2 | cytoplasm | 2.3.1.41 | HMPREF3180_RS06855 and HMPREF3180_RS09765 | -
10-methyl-3-oxo-undecanoyl-ACPNADP+ oxidoreductase | 10-methyl-3-oxo-undecanoyl-ACP + H+ + NADPH <-> 10-methyl-3-hydroxy-undecanoyl-ACP + NADP+ | cytoplasm | 1.1.1.100 | HMPREF3180_RS06360 or HMPREF3180_RS07865 or HMPREF3180_RS08445 or HMPREF3180_RS08530 | -
beta-ketoacyl-ACP synthase | Acetyl-ACP + H+ + Malonyl-[acyl-carrier protein] -> acyl carrier protein + Acetoacetyl-ACP + CO2 | cytoplasm | 2.3.1.41 | HMPREF3180_RS06855 and HMPREF3180_RS09765 | -
3-oxoacyl-[acyl-carrier-protein] reductase (n-C4:0) | Acetoacetyl-ACP + H+ + NADPH <-> (3R)-3-Hydroxyacyl-[acyl-carrier protein] + NADP+ | cytoplasm | 1.1.1.100 | HMPREF3180_RS07865 or HMPREF3180_RS06360 or HMPREF3180_RS08530 or HMPREF3180_RS08445 | -

Subsystem: Fatty acid synthesis